Xylene degradation in Bordetella holmesii
Subsystem of 35814.53 (emmamglass/ProbioticsAndWomensHealth), a genome-scale metabolic model of Bordetella holmesii. It holds 14 reactions and 5 genes.
The model file names no subsystems; reactions are grouped by the subsystem or pathway that their identifiers have in BiGG, VMH, KEGG or MetaCyc, so a group may be only a fragment of its pathway.
Identifiers like azl:AZL_c01080 are KEGG genes, often of other species, which seem to stand in for this genome's matching genes.

1. rxn03934 (rxn03934_c), EC 1.2.1.28, 1.2.1.7
   o-Tolualdehyde + H2O + NADP <=> o-Toluate + NADPH + 2 H+  (cytosol)
   Genes: azl:AZL_c01080

2. rxn03728 (rxn03728_c), EC 1.14.12.-
   o-Toluate + NADH + O2 + H+ => 1,2-Dihydroxy-6-methylcyclohexa-3,5-dienecarboxylate + NAD  (cytosol)
   Genes: hoh:Hoch_5279

3. 1,2-Dihydroxy-6-Methylcyclohexa-3,5-Dienecarboxylate:Nad+ Oxidoreductase (Decarboxylating) (rxn03625_c), EC 1.3.1.68
   1,2-Dihydroxy-6-methylcyclohexa-3,5-dienecarboxylate + NAD => NADH + CO2 + 3-Methylcatechol  (cytosol)
   Genes: bho:D560_1121

4. 3-Methylcatechol:oxygen 2,3-oxidoreductase(decyclizing) (rxn02861_c), EC 1.13.11.2
   3-Methylcatechol + O2 => 2-Hydroxy-6-oxo-hept-2,4-dienoate + H+  (cytosol)
   Genes: bhm:D558_0150

5. rxn03935 (rxn03935_c), EC 1.2.1.28, 1.2.1.7
   m-Tolualdehyde + H2O + NADP <=> m-toluate + NADPH + 2 H+  (cytosol)
   Genes: azl:AZL_c01080

6. benzoate 1,2-dioxygenase (rxn03936_c), EC 1.14.12.-
   NADH + O2 + H+ + m-toluate => 1,2-Dihydroxy-3-methylcyclohexa-3,5-dienecarboxylate + NAD  (cytosol)
   Genes: hoh:Hoch_5279

7. 1,6-Dihydroxy-5-Methylcyclohexa-2,4-Dienecarboxylate:Nad+ Oxidoreductase (Decarboxylating) (rxn03620_c), EC 1.3.1.-
   1,2-Dihydroxy-3-methylcyclohexa-3,5-dienecarboxylate + NAD => NADH + CO2 + 3-Methylcatechol  (cytosol)
   Genes: bho:D560_1121

8. p-Methylbenzaldehyde:NADP+ oxidoreductase (rxn03601_c), EC 1.2.1.28, 1.2.1.7
   p-Tolualdehyde + H2O + NADP <=> Toluate + NADPH + 2 H+  (cytosol)
   Genes: azl:AZL_c01080

9. rxn03603 (rxn03603_c), EC 1.14.12.-
   NADPH + O2 + H+ + Toluate => 4-Methylcyclohexa-3,5-diene-1,2-cis-diol-1-carboxylic acid + NADP  (cytosol)
   Genes: hoh:Hoch_5279

10. Cis-1,2-Dihydroxy-4-Methylcyclohexa-3,5-Diene-1-Carboxylate:Nad+ Oxidoreductase (Decarboxylating) (rxn03604_c), EC 1.3.1.67
   NAD + 4-Methylcyclohexa-3,5-diene-1,2-cis-diol-1-carboxylic acid => 4-Methylcatechol + NADH + CO2  (cytosol)
   Genes: bho:D560_1121

11. 4-Methylcatechol:oxygen 2,3-oxidoreductase(decyclizing) (rxn03607_c), EC 1.13.11.2
   O2 + 4-Methylcatechol => 2-Hydroxy-5-methyl-cis,cis-muconic semialdehyde + H+  (cytosol)
   Genes: bhm:D558_0150

12. Cis-1,2-Dihydroxy-4-Methylcyclohexa-3,5-Diene-1-Carboxylate:Nadp+ Oxidoreductase (Decarboxylating) (rxn03605_c), EC 1.3.1.67
   NADP + 4-Methylcyclohexa-3,5-diene-1,2-cis-diol-1-carboxylic acid => NADPH + CO2 + 4-Methylcatechol  (cytosol)
   Genes: bho:D560_1121

13. benzoate 1,2-dioxygenase (rxn03602_c), EC 1.14.12.-
   NADH + O2 + H+ + Toluate => 4-Methylcyclohexa-3,5-diene-1,2-cis-diol-1-carboxylic acid + NAD  (cytosol)
   Genes: hoh:Hoch_5279

14. 2-Hydroxy-5-Methyl-Cis,Cis-Muconate 2-Oxo-5-Methyl-Cis-Muconate Isomerase (rxn03690_c), EC 5.3.2.-
   2-Hydroxy-5-methyl-cis,cis-muconate <=> 2-Oxo-5-methyl-cis-muconate  (cytosol)
   Genes: bpdz:BBN53_05060

Genes: azl:AZL_c01080, hoh:Hoch_5279, bpdz:BBN53_05060, bhm:D558_0150, bho:D560_1121